One subsystem of AUG15_reduced_model_CF_WT_P4_Bio143 (LewisLabUCSD/iCHO3K), a genome-scale metabolic model of an organism or community that the file does not name: 3 reactions and 2 genes.

1. histidase
   l-histidine → ammonium + urocanate c6h5n2o2  (cytosol)
   Genes: Hal

2. Urocanase, EC 4.2.1.49
   h2o + urocanate c6h5n2o2 → 4-imidazolone-5-propanoate  (cytosol)
   Genes: Uroc1

3. non-enzymatic
   3 h2o + 4-imidazolone-5-propanoate ⇌ H+ + ammonium + 4-oxoglutaramate + formate  (cytosol)

Genes: Hal, Uroc1

Subsystem: HISTIDINE METABOLISM